One subsystem of AGORA 1.03 Barnesiella intestinihominis YIT 11860, a genome-scale metabolic model of Barnesiella intestinihominis YIT 11860: 6 reactions and 9 genes.

- Water + Lactose -> D-Galactose + D-glucose in the cytosol. b-galactosidase (EC 3.2.1.108, 3.2.1.23), encoded by g.27473.CDS.2077 or g.27473.CDS.1544 or g.27473.CDS.176 or g.27473.CDS.328 or g.27473.CDS.906 or g.27473.CDS.357 or g.27473.CDS.2434.
- ATP + D-Galactose -> ADP + (2R,3R,4S,5R,6R)-3,4,5-trihydroxy-6-(hydroxymethyl)oxan-2-yl phosphate + proton in the cytosol. Galactokinase, encoded by g.27473.CDS.1127.
- (2R,3R,4S,5R,6R)-3,4,5-trihydroxy-6-(hydroxymethyl)oxan-2-yl phosphate + proton + UTP <-> Diphosphate + UDP-D-galactose(2-) in the cytosol. Galactose-1-Phosphate Uridylyltransferase (EC 2.7.7.10, 2.7.7.64), no gene assigned.
- UDPglucose <-> UDP-D-galactose(2-) in the cytosol. UDPglucose 4-Epimerase (EC 5.1.3.2), encoded by g.27473.CDS.2361.
- (2R,3R,4S,5R,6R)-3,4,5-trihydroxy-6-(hydroxymethyl)oxan-2-yl phosphate + UDPglucose <-> D-Glucose 1-phosphate + UDP-D-galactose(2-) in the cytosol. UDPglucose-Hexose-1-Phosphate Uridylyltransferase (EC 2.7.7.12), no gene assigned.
- D-Tagatose 1,6-biphosphate <-> Dihydroxyacetone phosphate + Glyceraldehyde 3-phosphate in the cytosol. Tagatose-bisphosphate aldolase (EC 4.1.2.40), no gene assigned.

Genes: g.27473.CDS.1127, g.27473.CDS.2077, g.27473.CDS.1544, g.27473.CDS.176, g.27473.CDS.328, g.27473.CDS.906, g.27473.CDS.357, g.27473.CDS.2434, g.27473.CDS.2361

Subsystem: Galactose metabolism